Generated by homology with MetaCyc database (JunGeng/Microbiota-D3): formaldehyde assimilation I (serine pathway)
Organism: Holdemania filiformis DSM 12042
3 reactions and 4 genes.

1. serine hydroxymethyltransferase;5,10-methylenetetrahydrofolate:glycine hydroxymethyltransferase (GLYOHMETRANS-RXN), EC 2.1.2.1
   L-serine + H4PteGlun <=> glycine + (-)CH2H4folate + H2O  (system)
   Genes: WP_006058008.1

2. glycerate 2-kinase (GKI-RXN), EC 2.7.1.165
   ATP + (R)-glycerate => 2-phospho-D-glycerate + ADP + H+  (system)
   Genes: WP_006057702.1 or WP_006058434.1

3. enolase;phosphoglycerate enolase;phosphopyruvate hydratase (2PGADEHYDRAT-RXN), EC 4.2.1.11
   2-phospho-D-glycerate <=> phosphoenolpyruvate + H2O  (system)
   Genes: WP_006057616.1